Glycolysis/gluconeogenesis in Escherichia coli P0299438 3
Subsystem of AGORA2 Escherichia coli P0299438 3, a genome-scale metabolic model of Escherichia coli P0299438 3, version 2.01. It holds 33 reactions and 41 genes.

reaction | equation | compartment | EC | gene rule | PMID
6-phospho-beta-glucosidase | Water + Salicin 6-phosphate -> 2-(Hydroxymethyl)phenol + D-Glucose 6-phosphate | cytosol | 3.2.1.86 | ECP02994383_RS16340 or ECP02994383_RS20940 or ECP02994383_RS08350 | -
alpha-D-Glucose 6-phosphate ketol-isomerase | D-Glucose 6-phosphate <-> beta-D-glucose 6-phosphate | cytosol | 5.3.1.9 | ECP02994383_RS23015 | -
beta-D-Glucose 6-phosphate ketol-isomerase | beta-D-glucose 6-phosphate <-> D-Fructose 6-phosphate | cytosol | 5.3.1.9 | ECP02994383_RS23015 | -
Phosphofructokinase | ATP + D-Fructose 6-phosphate -> ADP + D-Fructose 1,6-bisphosphate + proton | cytosol | 2.7.1.11 | 1116038.3.1773_23.peg or 1116038.3.4336_22.peg | -
Fructose-Bisphosphate Aldolase | D-Fructose 1,6-bisphosphate <-> Dihydroxyacetone phosphate + Glyceraldehyde 3-phosphate | cytosol | 4.1.2.13 | 1116038.3.2334_4.peg or 1116038.3.3202_5.peg | -
Triose-Phosphate Isomerase | Dihydroxyacetone phosphate <-> Glyceraldehyde 3-phosphate | cytosol | 5.3.1.1 | 1116038.3.4339_45.peg | -
Glyceraldehyde-3-Phosphate Dehydrogenase | Glyceraldehyde 3-phosphate + Nicotinamide adenine dinucleotide + hydrogenphosphate <-> 3-Phospho-D-glyceroyl phosphate + proton + Nicotinamide adenine dinucleotide - reduced | cytosol | 1.2.1.12, 1.2.1.59 | 1116038.3.1475_11.peg | -
Acylphosphatase | 3-Phospho-D-glyceroyl phosphate + Water -> 3-Phospho-D-glycerate + proton + hydrogenphosphate | cytosol | 3.6.1.7 | ECP02994383_RS05225 | -
Phosphoglycerate Kinase | 3-Phospho-D-glycerate + ATP <-> 3-Phospho-D-glyceroyl phosphate + ADP | cytosol | 2.7.2.3 | 1116038.3.3203_30.peg | -
Phosphoglycerate Mutase | D-Glycerate 2-phosphate <-> 3-Phospho-D-glycerate | cytosol | 5.4.2.1, 5.4.2.11, 5.4.2.12 | 1116038.3.4866_33.peg or 1116038.3.698_33.peg | -
Fructose-Bisphosphatase | D-Fructose 1,6-bisphosphate + Water -> D-Fructose 6-phosphate + hydrogenphosphate | cytosol | 3.1.3.11 | 1116038.3.3212_10.peg or 1116038.3.4345_10.peg or 1116038.3.4654_8.peg | -
Glucose-6-Phosphate Isomerase | D-Glucose 6-phosphate <-> D-Fructose 6-phosphate | cytosol | 5.3.1.9 | 1116038.3.4492_27.peg | -
phosphoglucomutase | beta D-Glucose 1-phosphate <-> beta-D-glucose 6-phosphate | cytosol | 5.4.2.2 | ECP02994383_RS07325 | -
Phosphoglucomutase | D-Glucose 1-phosphate <-> D-Glucose 6-phosphate | cytosol | 5.4.2.2, 5.4.2.5, 5.4.2.8 | ECP02994383_RS03170 | -
Salicin 6 phosphate glucohydrolase | Water + Salicin 6-phosphate -> 2-(Hydroxymethyl)phenol + beta-D-glucose 6-phosphate | cytosol | 3.2.1.86 | ECP02994383_RS15230 or (ECP02994383_RS08350 or ECP02994383_RS20940 or ECP02994383_RS16340) | -
Arbutin 6-phosphate glucohydrolase | Arbutin 6-phosphate + Water -> D-Glucose 6-phosphate + Hydroquinone | cytosol | 3.2.1.86 | ECP02994383_RS08350 or ECP02994383_RS20940 or ECP02994383_RS16340 | -
Arbutin 6-phosphate glucohydrolase | Arbutin 6-phosphate + Water -> beta-D-glucose 6-phosphate + Hydroquinone | cytosol | 3.2.1.86 | ECP02994383_RS15230 or (ECP02994383_RS16340 or ECP02994383_RS20940 or ECP02994383_RS08350) | -
Acetyl Coenzyme A Synthetase | Acetate + ATP + Coenzyme A -> Acetyl-CoA + AMP + Diphosphate | cytosol | 6.2.1.1 | ECP02994383_RS23260 | -
pyruvate dehydrogenase (dihydrolipoamide) reversible | S-Acetyldihydrolipoamide + Coenzyme A <-> Acetyl-CoA + dihydrolipoamide | cytosol | 2.3.1.12 | ECP02994383_RS00570 | -
pyruvate dehydrogenase (dihydrolipoamide dehydrogenase) | dihydrolipoamide + Nicotinamide adenine dinucleotide -> proton + lipoamide + Nicotinamide adenine dinucleotide - reduced | cytosol | 1.8.1.4 | ECP02994383_RS00575 or ECP02994383_RS00575 or ECP02994383_RS01630 | -
alcohol dehydrogenase (ethanol) | Ethanol + Nicotinamide adenine dinucleotide <-> Acetaldehyde + proton + Nicotinamide adenine dinucleotide - reduced | cytosol | 1.1.1.1, 1.1.1.71 | ECP02994383_RS08070 or ECP02994383_RS20110 or ECP02994383_RS01765 or ECP02994383_RS06765 or ECP02994383_RS23965 | -
6-phospho-beta-glucosidase | 6-Phospho-beta-D-glucosyl-(1,4)-D-glucose + Water -> D-Glucose 6-phosphate + D-glucose | cytosol | 3.2.1.86 | ECP02994383_RS16340 or ECP02994383_RS20940 or ECP02994383_RS08350 | -
aldose 1-epimerase (glucose), reversible | beta D-glucose <-> D-glucose | cytosol | 5.1.3.3 | ECP02994383_RS03615 | -
Hexokinase (D-Glucose:ATP) | ATP + D-glucose -> ADP + D-Glucose 6-phosphate + proton | cytosol | 2.7.1.1, 2.7.1.2 | ECP02994383_RS13725 | -
Enolase | D-Glycerate 2-phosphate <-> Water + Phosphoenolpyruvate | cytosol | 4.2.1.11 | 1116038.3.3043_3.peg | -
Pyruvate Kinase | ADP + proton + Phosphoenolpyruvate -> ATP + Pyruvate | cytosol | 2.7.1.40 | 1116038.3.1724_36.peg or 1116038.3.1987_36.peg | -
L-Lactate Dehydrogenase | L-lactate + Nicotinamide adenine dinucleotide <-> proton + Nicotinamide adenine dinucleotide - reduced + Pyruvate | cytosol | 1.1.1.27 | ECP02994383_RS20235 | -
phosphoenolpyruvate synthase | ATP + Water + Pyruvate -> AMP + 2 proton + Phosphoenolpyruvate + hydrogenphosphate | cytosol | 2.7.9.2 | ECP02994383_RS09080 | -
fructose-1-phosphate kinase | ATP + D-Fructose 1-phosphate -> ADP + D-Fructose 1,6-bisphosphate + proton | cytosol | 2.7.1.56 | ECP02994383_RS12410 and unknown gene | -
Glucose-1-phosphatase, irreversible | D-Glucose 1-phosphate + Water -> D-glucose + hydrogenphosphate | cytosol | - | ECP02994383_RS05405 | -
glucose-1-phosphate adenylyltransferase | ATP + D-Glucose 1-phosphate + proton -> ADP alpha-D-glucoside(2-) + Diphosphate | cytosol | 2.7.7.27 | unknown gene and ECP02994383_RS19215 | -
ATPD-glucose 6-phosphotransferase | ATP + beta D-glucose -> ADP + beta-D-glucose 6-phosphate + proton | cytosol | 2.7.1.1 | ECP02994383_RS13725 | -
Phosphofructokinase | ATP + D-Tagatose 6-phosphate -> ADP + proton + D-Tagatose 1,6-biphosphate | cytosol | 2.7.1.11 | (unknown gene and ECP02994383_RS12410) or ECP02994383_RS22175 | -